iJL197 (jclachance/iJL208), a genome-scale metabolic model of an organism or community that the file does not name: subsystems with one or two reactions

Biomass and maintenance functions
1. ATP maintenance requirement, EC 3.6.1.15, 3.6.1.3, 3.6.1.5
   ATP + H2O => ADP + H+ + Phosphate  (cytosol)

Energy Metabolism
1. ATP synthase (four protons for one ATP), EC 3.6.3.14
   ADP [cytosol] + 4 H+ [extracellular space] + Phosphate [cytosol] <=> ATP [cytosol] + H2O [cytosol] + 3 H+ [cytosol]
   Genes: atpA and atpG and Mfl115 and Mfl116 and atpF and atpE and atpB and atpH

Sulfur Metabolism
1. Cysteine desulfurase
   L-Cysteine <=> L-Alanine + Sulfur  (cytosol)
   Genes: Mfl248